guanosine nucleotides degradation II in Escherichia albertii
Subsystem of Escherichia_albertii_Metacyc (JunGeng/Microbiota-D3), a genome-scale metabolic model of Escherichia albertii. It holds 3 reactions and 5 genes.

1. guanine deaminase, EC 3.5.4.3
   guanine + H+ + H2O => ammonium + xanthine  (system)
   Genes: WP_044709722.1

2. xanthine:NAD+ oxidoreductase;xanthine dehydrogenase, EC 1.17.1.4
   NAD+ + H2O + xanthine <=> NADH + H+ + urate  (system)
   Genes: xdhB or WP_001016613.1 or WP_113623154.1

3. guanosine-5'-phosphate phosphohydrolase;GMP 5'-nucleotidase;5'-GMP-nucleotidase, EC 3.1.3.5
   GMP + H2O => guanosine + phosphate  (system)
   Genes: yrfG

Genes: xdhB, WP_001016613.1, WP_113623154.1, WP_044709722.1, yrfG